One subsystem of pcLactis_Model (pcLactis), a genome-scale metabolic model of Lactococcus cremoris subsp. cremoris MG1363: 1951 reactions and 1 gene (part 12 of 15).

- 70 ATP C10H12N5O13P3 + 348 H2O + llmg_0964_Monomer_degradation → 15 L-Alanine + 348 H+ + 70 Phosphate + L-Cysteine + 17 L-Aspartate + 20 L-Glutamate + 16 L-Phenylalanine + 17 gly + 4 L-Histidine + 20 L-Isoleucine + 22 L-Lysine + 23 L-Leucine + 70 ADP C10H12N5O10P2 + 17 L-Glutamine + 9 L-Methionine + 10 L-Arginine + 18 L-Asparagine + 9 L-Serine + 11 L-Proline + 6 L-Tryptophan + 16 L-Valine + 15 L-Tyrosine + 13 L-Threonine in the cytosol. R_llmg_0964_Monomer_degradation, encoded by Clp_Protease_Complex_Enzyme_c.
- TMDS_rvs_Enzyme → llmg_0964_Monomer_degradation in the cytosol. R_M_TMDS_rvs_Enzyme_degradation, no gene assigned.
- TMN_Enzyme → llmg_1961_2mer_degradation in the cytosol. R_M_TMN_Enzyme_degradation, no gene assigned.
- 110 ATP C10H12N5O13P3 + 544 H2O + llmg_1961_2mer_degradation → 34 L-Alanine + 544 H+ + 110 Phosphate + 4 L-Cysteine + 14 L-Aspartate + 64 L-Glutamate + 20 L-Phenylalanine + 16 gly + 12 L-Histidine + 32 L-Isoleucine + 22 L-Lysine + 44 L-Leucine + 110 ADP C10H12N5O10P2 + 14 L-Glutamine + 18 L-Methionine + 22 L-Arginine + 14 L-Asparagine + 30 L-Serine + 6 L-Proline + 10 L-Tryptophan + 12 L-Valine + 30 L-Tyrosine + 18 L-Threonine in the cytosol. R_llmg_1961_2mer_degradation, encoded by Clp_Protease_Complex_Enzyme_c.
- TMPK_fwd_Enzyme → dummy_assumed_Monomer_degradation in the cytosol. R_M_TMPK_fwd_Enzyme_degradation, no gene assigned.
- TMPK_rvs_Enzyme → dummy_assumed_Monomer_degradation in the cytosol. R_M_TMPK_rvs_Enzyme_degradation, no gene assigned.
- TMPPP_Enzyme → llmg_1218_Monomer_degradation in the cytosol. R_M_TMPPP_Enzyme_degradation, no gene assigned.
- 55 ATP C10H12N5O13P3 + 272 H2O + llmg_1218_Monomer_degradation → 16 L-Alanine + 272 H+ + 55 Phosphate + L-Cysteine + 13 L-Aspartate + 15 L-Glutamate + 4 L-Phenylalanine + 18 gly + L-Histidine + 20 L-Isoleucine + 19 L-Lysine + 23 L-Leucine + 55 ADP C10H12N5O10P2 + 14 L-Glutamine + 4 L-Methionine + 6 L-Arginine + 9 L-Asparagine + 17 L-Serine + 5 L-Proline + L-Tryptophan + 14 L-Valine + 5 L-Tyrosine + 13 L-Threonine in the cytosol. R_llmg_1218_Monomer_degradation, encoded by Clp_Protease_Complex_Enzyme_c.
- TPI_fwd_Enzyme → llmg_1424_2mer_degradation in the cytosol. R_M_TPI_fwd_Enzyme_degradation, no gene assigned.
- 126 ATP C10H12N5O13P3 + 626 H2O + llmg_1424_2mer_degradation → 68 L-Alanine + 626 H+ + 126 Phosphate + 6 L-Cysteine + 14 L-Aspartate + 58 L-Glutamate + 16 L-Phenylalanine + 46 gly + 4 L-Histidine + 38 L-Isoleucine + 30 L-Lysine + 40 L-Leucine + 126 ADP C10H12N5O10P2 + 10 L-Glutamine + 8 L-Methionine + 12 L-Arginine + 24 L-Asparagine + 32 L-Serine + 16 L-Proline + 6 L-Tryptophan + 30 L-Valine + 16 L-Tyrosine + 28 L-Threonine in the cytosol. R_llmg_1424_2mer_degradation, encoded by Clp_Protease_Complex_Enzyme_c.
- TPI_rvs_Enzyme → llmg_1424_2mer_degradation in the cytosol. R_M_TPI_rvs_Enzyme_degradation, no gene assigned.
- TRDR_1_Enzyme → llmg_1588_2mer_degradation in the cytosol. R_M_TRDR_1_Enzyme_degradation, no gene assigned.
- 154 ATP C10H12N5O13P3 + 768 H2O + llmg_1588_2mer_degradation → 50 L-Alanine + 768 H+ + 154 Phosphate + 4 L-Cysteine + 38 L-Aspartate + 60 L-Glutamate + 26 L-Phenylalanine + 68 gly + 8 L-Histidine + 58 L-Isoleucine + 38 L-Lysine + 28 L-Leucine + 154 ADP C10H12N5O10P2 + 22 L-Glutamine + 22 L-Methionine + 26 L-Arginine + 18 L-Asparagine + 20 L-Serine + 18 L-Proline + 4 L-Tryptophan + 46 L-Valine + 24 L-Tyrosine + 38 L-Threonine in the cytosol. R_llmg_1588_2mer_degradation, encoded by Clp_Protease_Complex_Enzyme_c.
- TRDR_2_Enzyme → llmg_0776_2mer_degradation in the cytosol. R_M_TRDR_2_Enzyme_degradation, no gene assigned.
- 160 ATP C10H12N5O13P3 + 800 H2O + llmg_0776_2mer_degradation → 56 L-Alanine + 800 H+ + 160 Phosphate + 30 L-Aspartate + 48 L-Glutamate + 28 L-Phenylalanine + 62 gly + 16 L-Histidine + 38 L-Isoleucine + 42 L-Lysine + 70 L-Leucine + 160 ADP C10H12N5O10P2 + 20 L-Glutamine + 20 L-Methionine + 22 L-Arginine + 40 L-Asparagine + 42 L-Serine + 16 L-Proline + 2 L-Tryptophan + 48 L-Valine + 18 L-Tyrosine + 24 L-Threonine in the cytosol. R_llmg_0776_2mer_degradation, encoded by Clp_Protease_Complex_Enzyme_c.
- TREPP_fwd_Enzyme → llmg_0455_assumed_Monomer_degradation in the cytosol. R_M_TREPP_fwd_Enzyme_degradation, no gene assigned.
- TREPP_rvs_Enzyme → llmg_0455_assumed_Monomer_degradation in the cytosol. R_M_TREPP_rvs_Enzyme_degradation, no gene assigned.
- TREpts_Enzyme → llmg_0127_2mer_degradation + llmg_0126_Monomer_degradation + llmg_0454_assumed_Monomer_degradation + llmg_0453_Monomer_degradation in the cytosol. R_M_TREpts_Enzyme_degradation, no gene assigned.
- 40 ATP C10H12N5O13P3 + 200 H2O + llmg_0453_Monomer_degradation → 12 L-Alanine + 200 H+ + 40 Phosphate + 13 L-Aspartate + 8 L-Glutamate + 8 L-Phenylalanine + 17 gly + 3 L-Histidine + 10 L-Isoleucine + 19 L-Lysine + 14 L-Leucine + 40 ADP C10H12N5O10P2 + 2 L-Glutamine + 3 L-Methionine + 2 L-Arginine + 7 L-Asparagine + 10 L-Serine + 5 L-Proline + L-Tryptophan + 17 L-Valine + 2 L-Tyrosine + 8 L-Threonine in the cytosol. R_llmg_0453_Monomer_degradation, encoded by Clp_Protease_Complex_Enzyme_c.
- 134 ATP C10H12N5O13P3 + 667 H2O + llmg_0454_assumed_Monomer_degradation → 67 L-Alanine + 667 H+ + 134 Phosphate + 4 L-Cysteine + 15 L-Aspartate + 14 L-Glutamate + 33 L-Phenylalanine + 48 gly + 7 L-Histidine + 51 L-Isoleucine + 24 L-Lysine + 52 L-Leucine + 134 ADP C10H12N5O10P2 + 17 L-Glutamine + 14 L-Methionine + 5 L-Arginine + 26 L-Asparagine + 32 L-Serine + 24 L-Proline + 4 L-Tryptophan + 54 L-Valine + 14 L-Tyrosine + 29 L-Threonine in the cytosol. R_llmg_0454_Monomer_degradation, encoded by Clp_Protease_Complex_Enzyme_c.
- TRPS1_Enzyme → llmg_1041_2mer_degradation + llmg_1042_2mer_degradation in the cytosol. R_M_TRPS1_Enzyme_degradation, no gene assigned.
- 200 ATP C10H12N5O13P3 + 1000 H2O + llmg_1041_2mer_degradation → 84 L-Alanine + 1000 H+ + 200 Phosphate + 6 L-Cysteine + 38 L-Aspartate + 70 L-Glutamate + 28 L-Phenylalanine + 80 gly + 22 L-Histidine + 36 L-Isoleucine + 56 L-Lysine + 72 L-Leucine + 200 ADP C10H12N5O10P2 + 32 L-Glutamine + 22 L-Methionine + 28 L-Arginine + 30 L-Asparagine + 32 L-Serine + 28 L-Proline + 2 L-Tryptophan + 68 L-Valine + 32 L-Tyrosine + 36 L-Threonine in the cytosol. R_llmg_1041_2mer_degradation, encoded by Clp_Protease_Complex_Enzyme_c.
- 126 ATP C10H12N5O13P3 + 630 H2O + llmg_1042_2mer_degradation → 36 L-Alanine + 630 H+ + 126 Phosphate + 2 L-Cysteine + 26 L-Aspartate + 40 L-Glutamate + 22 L-Phenylalanine + 32 gly + 10 L-Histidine + 48 L-Isoleucine + 36 L-Lysine + 52 L-Leucine + 126 ADP C10H12N5O10P2 + 14 L-Glutamine + 6 L-Methionine + 10 L-Arginine + 28 L-Asparagine + 34 L-Serine + 24 L-Proline + 46 L-Valine + 12 L-Tyrosine + 28 L-Threonine in the cytosol. R_llmg_1042_2mer_degradation, encoded by Clp_Protease_Complex_Enzyme_c.
- TRPS2_Enzyme → llmg_1041_2mer_degradation + llmg_1042_2mer_degradation in the cytosol. R_M_TRPS2_Enzyme_degradation, no gene assigned.
- TRPTA_fwd_Enzyme → llmg_0066_4mer_degradation in the cytosol. R_M_TRPTA_fwd_Enzyme_degradation, no gene assigned.
- TRPTA_rvs_Enzyme → llmg_0066_4mer_degradation in the cytosol. R_M_TRPTA_rvs_Enzyme_degradation, no gene assigned.
- TRPt2r_fwd_Enzyme → dummy_assumed_Monomer_degradation in the cytosol. R_M_TRPt2r_fwd_Enzyme_degradation, no gene assigned.
- TRPt2r_rvs_Enzyme → dummy_assumed_Monomer_degradation in the cytosol. R_M_TRPt2r_rvs_Enzyme_degradation, no gene assigned.
- TYRTA_1_fwd_Enzyme → llmg_1298_2mer_degradation in the cytosol. R_M_TYRTA_1_fwd_Enzyme_degradation, no gene assigned.
- TYRTA_1_rvs_Enzyme → llmg_1298_2mer_degradation in the cytosol. R_M_TYRTA_1_rvs_Enzyme_degradation, no gene assigned.
- TYRTA_2_fwd_Enzyme → llmg_2019_2mer_degradation in the cytosol. R_M_TYRTA_2_fwd_Enzyme_degradation, no gene assigned.
- TYRTA_2_rvs_Enzyme → llmg_2019_2mer_degradation in the cytosol. R_M_TYRTA_2_rvs_Enzyme_degradation, no gene assigned.
- TYRTA_3_fwd_Enzyme → llmg_0066_4mer_degradation in the cytosol. R_M_TYRTA_3_fwd_Enzyme_degradation, no gene assigned.
- TYRTA_3_rvs_Enzyme → llmg_0066_4mer_degradation in the cytosol. R_M_TYRTA_3_rvs_Enzyme_degradation, no gene assigned.
- TYRt2r_fwd_Enzyme → dummy_assumed_Monomer_degradation in the cytosol. R_M_TYRt2r_fwd_Enzyme_degradation, no gene assigned.
- TYRt2r_rvs_Enzyme → dummy_assumed_Monomer_degradation in the cytosol. R_M_TYRt2r_rvs_Enzyme_degradation, no gene assigned.
- UAAGDS_Enzyme → llmg_1989_assumed_Monomer_degradation in the cytosol. R_M_UAAGDS_Enzyme_degradation, no gene assigned.
- 121 ATP C10H12N5O13P3 + 603 H2O + llmg_1989_assumed_Monomer_degradation → 45 L-Alanine + 603 H+ + 121 Phosphate + L-Cysteine + 29 L-Aspartate + 39 L-Glutamate + 28 L-Phenylalanine + 30 gly + 11 L-Histidine + 28 L-Isoleucine + 38 L-Lysine + 49 L-Leucine + 121 ADP C10H12N5O10P2 + 14 L-Glutamine + 10 L-Methionine + 18 L-Arginine + 28 L-Asparagine + 29 L-Serine + 13 L-Proline + L-Tryptophan + 25 L-Valine + 19 L-Tyrosine + 28 L-Threonine in the cytosol. R_llmg_1989_Monomer_degradation, encoded by Clp_Protease_Complex_Enzyme_c.
- UAAGLS1_1_1_Enzyme → llmg_1989_assumed_Monomer_degradation in the cytosol. R_M_UAAGLS1_1_1_Enzyme_degradation, no gene assigned.
- UAAGLS1_1_2_Enzyme → llmg_1465_Monomer_degradation in the cytosol. R_M_UAAGLS1_1_2_Enzyme_degradation, no gene assigned.
- 112 ATP C10H12N5O13P3 + 560 H2O + llmg_1465_Monomer_degradation → 35 L-Alanine + 560 H+ + 112 Phosphate + 4 L-Cysteine + 17 L-Aspartate + 33 L-Glutamate + 23 L-Phenylalanine + 31 gly + 8 L-Histidine + 34 L-Isoleucine + 36 L-Lysine + 39 L-Leucine + 112 ADP C10H12N5O10P2 + 8 L-Glutamine + 12 L-Methionine + 13 L-Arginine + 28 L-Asparagine + 25 L-Serine + 15 L-Proline + 2 L-Tryptophan + 29 L-Valine + 21 L-Tyrosine + 36 L-Threonine in the cytosol. R_llmg_1465_Monomer_degradation, encoded by Clp_Protease_Complex_Enzyme_c.
- UAGCVT_1_Enzyme → llmg_0517_Monomer_degradation in the cytosol. R_M_UAGCVT_1_Enzyme_degradation, no gene assigned.
- 107 ATP C10H12N5O13P3 + 532 H2O + llmg_0517_Monomer_degradation → 48 L-Alanine + 532 H+ + 107 Phosphate + L-Cysteine + 19 L-Aspartate + 31 L-Glutamate + 10 L-Phenylalanine + 37 gly + 10 L-Histidine + 29 L-Isoleucine + 28 L-Lysine + 41 L-Leucine + 107 ADP C10H12N5O10P2 + 17 L-Glutamine + 17 L-Methionine + 18 L-Arginine + 18 L-Asparagine + 21 L-Serine + 13 L-Proline + 34 L-Valine + 6 L-Tyrosine + 28 L-Threonine in the cytosol. R_llmg_0517_Monomer_degradation, encoded by Clp_Protease_Complex_Enzyme_c.
- UAGCVT_2_Enzyme → llmg_0326_Monomer_degradation in the cytosol. R_M_UAGCVT_2_Enzyme_degradation, no gene assigned.
- 105 ATP C10H12N5O13P3 + 524 H2O + llmg_0326_Monomer_degradation → 41 L-Alanine + 524 H+ + 105 Phosphate + 2 L-Cysteine + 23 L-Aspartate + 29 L-Glutamate + 6 L-Phenylalanine + 39 gly + 8 L-Histidine + 49 L-Isoleucine + 20 L-Lysine + 37 L-Leucine + 105 ADP C10H12N5O10P2 + 8 L-Glutamine + 10 L-Methionine + 21 L-Arginine + 17 L-Asparagine + 22 L-Serine + 16 L-Proline + 35 L-Valine + 10 L-Tyrosine + 27 L-Threonine in the cytosol. R_llmg_0326_Monomer_degradation, encoded by Clp_Protease_Complex_Enzyme_c.
- UAGDP_Enzyme → llmg_2076_3mer_degradation in the cytosol. R_M_UAGDP_Enzyme_degradation, no gene assigned.
- UAGPT1_Enzyme → llmg_0913_Monomer_degradation in the cytosol. R_M_UAGPT1_Enzyme_degradation, no gene assigned.
- 89 ATP C10H12N5O13P3 + 445 H2O + llmg_0913_Monomer_degradation → 35 L-Alanine + 445 H+ + 89 Phosphate + 16 L-Aspartate + 25 L-Glutamate + 16 L-Phenylalanine + 27 gly + 3 L-Histidine + 26 L-Isoleucine + 29 L-Lysine + 28 L-Leucine + 89 ADP C10H12N5O10P2 + 19 L-Glutamine + 4 L-Methionine + 13 L-Arginine + 16 L-Asparagine + 20 L-Serine + 18 L-Proline + 25 L-Valine + 16 L-Tyrosine + 21 L-Threonine in the cytosol. R_llmg_0913_Monomer_degradation, encoded by Clp_Protease_Complex_Enzyme_c.
- UAMAGS_Enzyme → llmg_0912_Monomer_degradation in the cytosol. R_M_UAMAGS_Enzyme_degradation, no gene assigned.
- 112 ATP C10H12N5O13P3 + 560 H2O + llmg_0912_Monomer_degradation → 48 L-Alanine + 560 H+ + 112 Phosphate + 2 L-Cysteine + 27 L-Aspartate + 37 L-Glutamate + 20 L-Phenylalanine + 31 gly + 5 L-Histidine + 30 L-Isoleucine + 36 L-Lysine + 52 L-Leucine + 112 ADP C10H12N5O10P2 + 16 L-Glutamine + 11 L-Methionine + 12 L-Arginine + 22 L-Asparagine + 23 L-Serine + 12 L-Proline + 3 L-Tryptophan + 26 L-Valine + 9 L-Tyrosine + 27 L-Threonine in the cytosol. R_llmg_0912_Monomer_degradation, encoded by Clp_Protease_Complex_Enzyme_c.
- UAMAS_Enzyme → llmg_2316_Monomer_degradation in the cytosol. R_M_UAMAS_Enzyme_degradation, no gene assigned.
- 111 ATP C10H12N5O13P3 + 553 H2O + llmg_2316_Monomer_degradation → 38 L-Alanine + 553 H+ + 111 Phosphate + L-Cysteine + 34 L-Aspartate + 31 L-Glutamate + 32 L-Phenylalanine + 34 gly + 21 L-Histidine + 25 L-Isoleucine + 23 L-Lysine + 29 L-Leucine + 111 ADP C10H12N5O10P2 + 12 L-Glutamine + 11 L-Methionine + 19 L-Arginine + 20 L-Asparagine + 20 L-Serine + 14 L-Proline + 30 L-Valine + 22 L-Tyrosine + 27 L-Threonine in the cytosol. R_llmg_2316_Monomer_degradation, encoded by Clp_Protease_Complex_Enzyme_c.
- UAPGR_Enzyme → llmg_1329_Monomer_degradation in the cytosol. R_M_UAPGR_Enzyme_degradation, no gene assigned.
- 75 ATP C10H12N5O13P3 + 373 H2O + llmg_1329_Monomer_degradation → 28 L-Alanine + 373 H+ + 75 Phosphate + 3 L-Cysteine + 12 L-Aspartate + 24 L-Glutamate + 11 L-Phenylalanine + 29 gly + 3 L-Histidine + 21 L-Isoleucine + 21 L-Lysine + 28 L-Leucine + 75 ADP C10H12N5O10P2 + 13 L-Glutamine + 6 L-Methionine + 9 L-Arginine + 14 L-Asparagine + 18 L-Serine + 11 L-Proline + 27 L-Valine + 7 L-Tyrosine + 14 L-Threonine in the cytosol. R_llmg_1329_Monomer_degradation, encoded by Clp_Protease_Complex_Enzyme_c.
- UDCPDPS_Enzyme → llmg_2415_2mer_degradation + llmg_1110_2mer_degradation in the cytosol. R_M_UDCPDPS_Enzyme_degradation, no gene assigned.
- 160 ATP C10H12N5O13P3 + 796 H2O + llmg_1110_2mer_degradation → 60 L-Alanine + 796 H+ + 160 Phosphate + 42 L-Aspartate + 44 L-Glutamate + 26 L-Phenylalanine + 34 gly + 16 L-Histidine + 44 L-Isoleucine + 48 L-Lysine + 90 L-Leucine + 160 ADP C10H12N5O10P2 + 18 L-Glutamine + 16 L-Methionine + 20 L-Arginine + 32 L-Asparagine + 46 L-Serine + 14 L-Proline + 2 L-Tryptophan + 28 L-Valine + 24 L-Tyrosine + 34 L-Threonine in the cytosol. R_llmg_1110_2mer_degradation, encoded by Clp_Protease_Complex_Enzyme_c.
- 122 ATP C10H12N5O13P3 + 608 H2O + llmg_2415_2mer_degradation → 40 L-Alanine + 608 H+ + 122 Phosphate + 32 L-Aspartate + 38 L-Glutamate + 20 L-Phenylalanine + 34 gly + 8 L-Histidine + 36 L-Isoleucine + 36 L-Lysine + 40 L-Leucine + 122 ADP C10H12N5O10P2 + 18 L-Glutamine + 20 L-Methionine + 34 L-Arginine + 22 L-Asparagine + 26 L-Serine + 18 L-Proline + 8 L-Tryptophan + 20 L-Valine + 14 L-Tyrosine + 24 L-Threonine in the cytosol. R_llmg_2415_2mer_degradation, encoded by Clp_Protease_Complex_Enzyme_c.
- UDCPDP_Enzyme → dummy_assumed_Monomer_degradation in the cytosol. R_M_UDCPDP_Enzyme_degradation, no gene assigned.
- UDCPKr_Enzyme → llmg_2476_Monomer_degradation in the cytosol. R_M_UDCPKr_Enzyme_degradation, no gene assigned.
- 71 ATP C10H12N5O13P3 + 354 H2O + llmg_2476_Monomer_degradation → 25 L-Alanine + 354 H+ + 71 Phosphate + L-Cysteine + 11 L-Aspartate + 10 L-Glutamate + 28 L-Phenylalanine + 18 gly + 7 L-Histidine + 31 L-Isoleucine + 14 L-Lysine + 37 L-Leucine + 71 ADP C10H12N5O10P2 + 6 L-Glutamine + 6 L-Methionine + 11 L-Arginine + 9 L-Asparagine + 12 L-Serine + 11 L-Proline + 5 L-Tryptophan + 25 L-Valine + 8 L-Tyrosine + 9 L-Threonine in the cytosol. R_llmg_2476_Monomer_degradation, encoded by Clp_Protease_Complex_Enzyme_c.
- UDPG4E_fwd_Enzyme → llmg_2233_2mer_degradation in the cytosol. R_M_UDPG4E_fwd_Enzyme_degradation, no gene assigned.
- 164 ATP C10H12N5O13P3 + 814 H2O + llmg_2233_2mer_degradation → 44 L-Alanine + 814 H+ + 164 Phosphate + 4 L-Cysteine + 38 L-Aspartate + 58 L-Glutamate + 22 L-Phenylalanine + 60 gly + 22 L-Histidine + 44 L-Isoleucine + 42 L-Lysine + 44 L-Leucine + 164 ADP C10H12N5O10P2 + 22 L-Glutamine + 24 L-Methionine + 20 L-Arginine + 26 L-Asparagine + 40 L-Serine + 24 L-Proline + 8 L-Tryptophan + 48 L-Valine + 28 L-Tyrosine + 34 L-Threonine in the cytosol. R_llmg_2233_2mer_degradation, encoded by Clp_Protease_Complex_Enzyme_c.
- UDPG4E_rvs_Enzyme → llmg_2233_2mer_degradation in the cytosol. R_M_UDPG4E_rvs_Enzyme_degradation, no gene assigned.
- UDPGALM_Enzyme → llmg_0224_2mer_degradation in the cytosol. R_M_UDPGALM_Enzyme_degradation, no gene assigned.
- 188 ATP C10H12N5O13P3 + 938 H2O + llmg_0224_2mer_degradation → 48 L-Alanine + 938 H+ + 188 Phosphate + 46 L-Aspartate + 68 L-Glutamate + 46 L-Phenylalanine + 50 gly + 18 L-Histidine + 46 L-Isoleucine + 62 L-Lysine + 38 L-Leucine + 188 ADP C10H12N5O10P2 + 26 L-Glutamine + 16 L-Methionine + 32 L-Arginine + 56 L-Asparagine + 18 L-Serine + 22 L-Proline + 10 L-Tryptophan + 44 L-Valine + 58 L-Tyrosine + 48 L-Threonine in the cytosol. R_llmg_0224_2mer_degradation, encoded by Clp_Protease_Complex_Enzyme_c.
- UDPGD_fwd_Enzyme → llmg_1616_2mer_degradation in the cytosol. R_M_UDPGD_fwd_Enzyme_degradation, no gene assigned.
- 194 ATP C10H12N5O13P3 + 970 H2O + llmg_1616_2mer_degradation → 68 L-Alanine + 970 H+ + 194 Phosphate + 2 L-Cysteine + 54 L-Aspartate + 48 L-Glutamate + 28 L-Phenylalanine + 38 gly + 14 L-Histidine + 70 L-Isoleucine + 64 L-Lysine + 66 L-Leucine + 194 ADP C10H12N5O10P2 + 30 L-Glutamine + 20 L-Methionine + 28 L-Arginine + 42 L-Asparagine + 50 L-Serine + 26 L-Proline + 54 L-Valine + 32 L-Tyrosine + 44 L-Threonine in the cytosol. R_llmg_1616_2mer_degradation, encoded by Clp_Protease_Complex_Enzyme_c.
- UDPGD_rvs_Enzyme → llmg_1616_2mer_degradation in the cytosol. R_M_UDPGD_rvs_Enzyme_degradation, no gene assigned.
- UGLDDS1_Enzyme → llmg_0361_Monomer_degradation in the cytosol. R_M_UGLDDS1_Enzyme_degradation, no gene assigned.
- 110 ATP C10H12N5O13P3 + 549 H2O + llmg_0361_Monomer_degradation → 38 L-Alanine + 549 H+ + 110 Phosphate + 27 L-Aspartate + 36 L-Glutamate + 17 L-Phenylalanine + 27 gly + 11 L-Histidine + 35 L-Isoleucine + 39 L-Lysine + 53 L-Leucine + 110 ADP C10H12N5O10P2 + 11 L-Glutamine + 13 L-Methionine + 9 L-Arginine + 23 L-Asparagine + 20 L-Serine + 17 L-Proline + 2 L-Tryptophan + 21 L-Valine + 13 L-Tyrosine + 28 L-Threonine in the cytosol. R_llmg_0361_Monomer_degradation, encoded by Clp_Protease_Complex_Enzyme_c.
- UGT1_LLA_Enzyme → llmg_0913_Monomer_degradation in the cytosol. R_M_UGT1_LLA_Enzyme_degradation, no gene assigned.
- UGT2_LLA_Enzyme → llmg_0913_Monomer_degradation in the cytosol. R_M_UGT2_LLA_Enzyme_degradation, no gene assigned.
- UMPK_Enzyme → llmg_2285_Monomer_degradation in the cytosol. R_M_UMPK_Enzyme_degradation, no gene assigned.
- 59 ATP C10H12N5O13P3 + 295 H2O + llmg_2285_Monomer_degradation → 27 L-Alanine + 295 H+ + 59 Phosphate + L-Cysteine + 12 L-Aspartate + 21 L-Glutamate + 7 L-Phenylalanine + 24 gly + 5 L-Histidine + 15 L-Isoleucine + 13 L-Lysine + 17 L-Leucine + 59 ADP C10H12N5O10P2 + 4 L-Glutamine + 11 L-Methionine + 12 L-Arginine + 10 L-Asparagine + 9 L-Serine + 5 L-Proline + L-Tryptophan + 22 L-Valine + 5 L-Tyrosine + 16 L-Threonine in the cytosol. R_llmg_2285_Monomer_degradation, encoded by Clp_Protease_Complex_Enzyme_c.
- UPPRT_Enzyme → llmg_2176_2mer_degradation in the cytosol. R_M_UPPRT_Enzyme_degradation, no gene assigned.
- 106 ATP C10H12N5O13P3 + 524 H2O + llmg_2176_2mer_degradation → 42 L-Alanine + 524 H+ + 106 Phosphate + 2 L-Cysteine + 26 L-Aspartate + 36 L-Glutamate + 10 L-Phenylalanine + 30 gly + 10 L-Histidine + 36 L-Isoleucine + 36 L-Lysine + 48 L-Leucine + 106 ADP C10H12N5O10P2 + 12 L-Glutamine + 10 L-Methionine + 20 L-Arginine + 6 L-Asparagine + 12 L-Serine + 22 L-Proline + 36 L-Valine + 10 L-Tyrosine + 16 L-Threonine in the cytosol. R_llmg_2176_2mer_degradation, encoded by Clp_Protease_Complex_Enzyme_c.
- URAt2_Enzyme → llmg_0891_Monomer_degradation in the cytosol. R_M_URAt2_Enzyme_degradation, no gene assigned.
- 108 ATP C10H12N5O13P3 + 537 H2O + llmg_0891_Monomer_degradation → 45 L-Alanine + 537 H+ + 108 Phosphate + 11 L-Aspartate + 8 L-Glutamate + 18 L-Phenylalanine + 42 gly + 6 L-Histidine + 59 L-Isoleucine + 23 L-Lysine + 46 L-Leucine + 108 ADP C10H12N5O10P2 + 8 L-Glutamine + 18 L-Methionine + L-Arginine + 13 L-Asparagine + 29 L-Serine + 21 L-Proline + 4 L-Tryptophan + 41 L-Valine + 14 L-Tyrosine + 23 L-Threonine in the cytosol. R_llmg_0891_Monomer_degradation, encoded by Clp_Protease_Complex_Enzyme_c.
- URAt_fwd_Enzyme → llmg_0891_Monomer_degradation in the cytosol. R_M_URAt_fwd_Enzyme_degradation, no gene assigned.
- URAt_rvs_Enzyme → llmg_0891_Monomer_degradation in the cytosol. R_M_URAt_rvs_Enzyme_degradation, no gene assigned.
- URIDK2r_Enzyme → llmg_2285_Monomer_degradation in the cytosol. R_M_URIDK2r_Enzyme_degradation, no gene assigned.
- URIK1_Enzyme → llmg_0762_2mer_degradation in the cytosol. R_M_URIK1_Enzyme_degradation, no gene assigned.
- URIK2_Enzyme → llmg_0762_2mer_degradation in the cytosol. R_M_URIK2_Enzyme_degradation, no gene assigned.
- URIK3_Enzyme → llmg_0762_2mer_degradation in the cytosol. R_M_URIK3_Enzyme_degradation, no gene assigned.
- VALTA_fwd_Enzyme → llmg_1181_2mer_degradation in the cytosol. R_M_VALTA_fwd_Enzyme_degradation, no gene assigned.
- VALTA_rvs_Enzyme → llmg_1181_2mer_degradation in the cytosol. R_M_VALTA_rvs_Enzyme_degradation, no gene assigned.
- VALt2r_fwd_Enzyme → llmg_0650_assumed_Monomer_degradation in the cytosol. R_M_VALt2r_fwd_Enzyme_degradation, no gene assigned.
- VALt2r_rvs_Enzyme → llmg_0650_assumed_Monomer_degradation in the cytosol. R_M_VALt2r_rvs_Enzyme_degradation, no gene assigned.
- VALtantip_Enzyme → llmg_0881_assumed_Monomer_degradation in the cytosol. R_M_VALtantip_Enzyme_degradation, no gene assigned.
- XANt2_Enzyme → llmg_1345_assumed_Monomer_degradation in the cytosol. R_M_XANt2_Enzyme_degradation, no gene assigned.
- 108 ATP C10H12N5O13P3 + 540 H2O + llmg_1345_assumed_Monomer_degradation → 42 L-Alanine + 540 H+ + 108 Phosphate + L-Cysteine + 7 L-Aspartate + 11 L-Glutamate + 28 L-Phenylalanine + 41 gly + 5 L-Histidine + 52 L-Isoleucine + 15 L-Lysine + 53 L-Leucine + 108 ADP C10H12N5O10P2 + 18 L-Glutamine + 16 L-Methionine + 9 L-Arginine + 18 L-Asparagine + 32 L-Serine + 19 L-Proline + L-Tryptophan + 33 L-Valine + 10 L-Tyrosine + 22 L-Threonine in the cytosol. R_llmg_1345_Monomer_degradation, encoded by Clp_Protease_Complex_Enzyme_c.
- XANt_fwd_Enzyme → llmg_0891_Monomer_degradation in the cytosol. R_M_XANt_fwd_Enzyme_degradation, no gene assigned.
- XANt_rvs_Enzyme → llmg_0891_Monomer_degradation in the cytosol. R_M_XANt_rvs_Enzyme_degradation, no gene assigned.
- XPPT_Enzyme → llmg_1346_2mer_degradation in the cytosol. R_M_XPPT_Enzyme_degradation, no gene assigned.
- 98 ATP C10H12N5O13P3 + 490 H2O + llmg_1346_2mer_degradation → 38 L-Alanine + 490 H+ + 98 Phosphate + 34 L-Aspartate + 24 L-Glutamate + 18 L-Phenylalanine + 26 gly + 4 L-Histidine + 30 L-Isoleucine + 36 L-Lysine + 44 L-Leucine + 98 ADP C10H12N5O10P2 + 22 L-Glutamine + 14 L-Methionine + 10 L-Arginine + 10 L-Asparagine + 16 L-Serine + 6 L-Proline + 34 L-Valine + 8 L-Tyrosine + 20 L-Threonine in the cytosol. R_llmg_1346_2mer_degradation, encoded by Clp_Protease_Complex_Enzyme_c.
- XYLI1_fwd_Enzyme → llmg_1002_assumed_Monomer_degradation in the cytosol. R_M_XYLI1_fwd_Enzyme_degradation, no gene assigned.
- 55 ATP C10H12N5O13P3 + 274 H2O + llmg_1002_assumed_Monomer_degradation → 21 L-Alanine + 274 H+ + 55 Phosphate + L-Cysteine + 14 L-Aspartate + 20 L-Glutamate + 15 L-Phenylalanine + 17 gly + 8 L-Histidine + 9 L-Isoleucine + 16 L-Lysine + 18 L-Leucine + 55 ADP C10H12N5O10P2 + 3 L-Glutamine + 9 L-Methionine + 8 L-Arginine + 12 L-Asparagine + 8 L-Serine + 6 L-Proline + 4 L-Tryptophan + 8 L-Valine + 11 L-Tyrosine + 12 L-Threonine in the cytosol. R_llmg_1002_Monomer_degradation, encoded by Clp_Protease_Complex_Enzyme_c.
- XYLI1_rvs_Enzyme → llmg_1002_assumed_Monomer_degradation in the cytosol. R_M_XYLI1_rvs_Enzyme_degradation, no gene assigned.
- XYLI2_fwd_Enzyme → llmg_1002_assumed_Monomer_degradation in the cytosol. R_M_XYLI2_fwd_Enzyme_degradation, no gene assigned.
- XYLI2_rvs_Enzyme → llmg_1002_assumed_Monomer_degradation in the cytosol. R_M_XYLI2_rvs_Enzyme_degradation, no gene assigned.
- ZN2t4_1_Enzyme → llmg_0887_assumed_Monomer_degradation in the cytosol. R_M_ZN2t4_1_Enzyme_degradation, no gene assigned.
- ZN2t4_2_Enzyme → llmg_1056_assumed_Monomer_degradation in the cytosol. R_M_ZN2t4_2_Enzyme_degradation, no gene assigned.
- ZN2t4_3_Enzyme → llmg_0322_assumed_Monomer_degradation in the cytosol. R_M_ZN2t4_3_Enzyme_degradation, no gene assigned.
- ZNabc_Enzyme → llmg_2400_Monomer_degradation + llmg_2398_assumed_Monomer_degradation + llmg_2399_2mer_degradation in the cytosol. R_M_ZNabc_Enzyme_degradation, no gene assigned.
- 67 ATP C10H12N5O13P3 + 335 H2O + llmg_2398_assumed_Monomer_degradation → 33 L-Alanine + 335 H+ + 67 Phosphate + 6 L-Aspartate + 5 L-Glutamate + 19 L-Phenylalanine + 14 gly + 2 L-Histidine + 31 L-Isoleucine + 4 L-Lysine + 44 L-Leucine + 67 ADP C10H12N5O10P2 + 4 L-Glutamine + 11 L-Methionine + 9 L-Arginine + 6 L-Asparagine + 25 L-Serine + 7 L-Proline + 2 L-Tryptophan + 24 L-Valine + 8 L-Tyrosine + 15 L-Threonine in the cytosol. R_llmg_2398_Monomer_degradation, encoded by Clp_Protease_Complex_Enzyme_c.
- 122 ATP C10H12N5O13P3 + 610 H2O + llmg_2399_2mer_degradation → 34 L-Alanine + 610 H+ + 122 Phosphate + 2 L-Cysteine + 38 L-Aspartate + 36 L-Glutamate + 24 L-Phenylalanine + 34 gly + 22 L-Histidine + 24 L-Isoleucine + 40 L-Lysine + 40 L-Leucine + 122 ADP C10H12N5O10P2 + 16 L-Glutamine + 16 L-Methionine + 26 L-Arginine + 20 L-Asparagine + 30 L-Serine + 16 L-Proline + 4 L-Tryptophan + 30 L-Valine + 16 L-Tyrosine + 22 L-Threonine in the cytosol. R_llmg_2399_2mer_degradation, encoded by Clp_Protease_Complex_Enzyme_c.
- 70 ATP C10H12N5O13P3 + 349 H2O + llmg_2400_Monomer_degradation → 28 L-Alanine + 349 H+ + 70 Phosphate + L-Cysteine + 13 L-Aspartate + 25 L-Glutamate + 10 L-Phenylalanine + 14 gly + 3 L-Histidine + 20 L-Isoleucine + 37 L-Lysine + 24 L-Leucine + 70 ADP C10H12N5O10P2 + 10 L-Glutamine + 6 L-Methionine + L-Arginine + 19 L-Asparagine + 10 L-Serine + 10 L-Proline + 2 L-Tryptophan + 19 L-Valine + 7 L-Tyrosine + 21 L-Threonine in the cytosol. R_llmg_2400_Monomer_degradation, encoded by Clp_Protease_Complex_Enzyme_c.
- araphe1_fwd_Enzyme → llmg_0066_4mer_degradation in the cytosol. R_M_araphe1_fwd_Enzyme_degradation, no gene assigned.
- araphe1_rvs_Enzyme → llmg_0066_4mer_degradation in the cytosol. R_M_araphe1_rvs_Enzyme_degradation, no gene assigned.
- araphe2_fwd_Enzyme → llmg_0066_4mer_degradation in the cytosol. R_M_araphe2_fwd_Enzyme_degradation, no gene assigned.
- araphe2_rvs_Enzyme → llmg_0066_4mer_degradation in the cytosol. R_M_araphe2_rvs_Enzyme_degradation, no gene assigned.
- araphe3_fwd_Enzyme → llmg_0066_4mer_degradation in the cytosol. R_M_araphe3_fwd_Enzyme_degradation, no gene assigned.
- araphe3_rvs_Enzyme → llmg_0066_4mer_degradation in the cytosol. R_M_araphe3_rvs_Enzyme_degradation, no gene assigned.
- aratry1_fwd_Enzyme → llmg_0066_4mer_degradation in the cytosol. R_M_aratry1_fwd_Enzyme_degradation, no gene assigned.
- aratry1_rvs_Enzyme → llmg_0066_4mer_degradation in the cytosol. R_M_aratry1_rvs_Enzyme_degradation, no gene assigned.
- aratry2_fwd_Enzyme → llmg_0066_4mer_degradation in the cytosol. R_M_aratry2_fwd_Enzyme_degradation, no gene assigned.
- aratry2_rvs_Enzyme → llmg_0066_4mer_degradation in the cytosol. R_M_aratry2_rvs_Enzyme_degradation, no gene assigned.
- aratyr1_fwd_Enzyme → llmg_0066_4mer_degradation in the cytosol. R_M_aratyr1_fwd_Enzyme_degradation, no gene assigned.
- aratyr1_rvs_Enzyme → llmg_0066_4mer_degradation in the cytosol. R_M_aratyr1_rvs_Enzyme_degradation, no gene assigned.
- aratyr2_fwd_Enzyme → llmg_0066_4mer_degradation in the cytosol. R_M_aratyr2_fwd_Enzyme_degradation, no gene assigned.
- aratyr2_rvs_Enzyme → llmg_0066_4mer_degradation in the cytosol. R_M_aratyr2_rvs_Enzyme_degradation, no gene assigned.
- aratyr3_fwd_Enzyme → llmg_0066_4mer_degradation in the cytosol. R_M_aratyr3_fwd_Enzyme_degradation, no gene assigned.
- aratyr3_rvs_Enzyme → llmg_0066_4mer_degradation in the cytosol. R_M_aratyr3_rvs_Enzyme_degradation, no gene assigned.
- aratyr4_fwd_Enzyme → llmg_0066_4mer_degradation in the cytosol. R_M_aratyr4_fwd_Enzyme_degradation, no gene assigned.
- aratyr4_rvs_Enzyme → llmg_0066_4mer_degradation in the cytosol. R_M_aratyr4_rvs_Enzyme_degradation, no gene assigned.
- dimp_deprotonation_fwd_Enzyme → dummy_assumed_Monomer_degradation in the cytosol. R_M_dimp_deprotonation_fwd_Enzyme_degradation, no gene assigned.
- dimp_deprotonation_rvs_Enzyme → dummy_assumed_Monomer_degradation in the cytosol. R_M_dimp_deprotonation_rvs_Enzyme_degradation, no gene assigned.
- galphosphatase_Enzyme → dummy_assumed_Monomer_degradation in the cytosol. R_M_galphosphatase_Enzyme_degradation, no gene assigned.
- r0817_fwd_Enzyme → dummy_assumed_Monomer_degradation in the cytosol. R_M_r0817_fwd_Enzyme_degradation, no gene assigned.
- r0817_rvs_Enzyme → dummy_assumed_Monomer_degradation in the cytosol. R_M_r0817_rvs_Enzyme_degradation, no gene assigned.
- r1p_protonation_fwd_Enzyme → dummy_assumed_Monomer_degradation in the cytosol. R_M_r1p_protonation_fwd_Enzyme_degradation, no gene assigned.
- r1p_protonation_rvs_Enzyme → dummy_assumed_Monomer_degradation in the cytosol. R_M_r1p_protonation_rvs_Enzyme_degradation, no gene assigned.
- unkFol_Enzyme → dummy_assumed_Monomer_degradation in the cytosol. R_M_unkFol_Enzyme_degradation, no gene assigned.
- Methionine_Aminopeptidase_Enzyme → llmg_0577_2mer_degradation in the cytosol. R_Methionine_Aminopeptidase_Enzyme_degradation, no gene assigned.
- 142 ATP C10H12N5O13P3 + 708 H2O + llmg_0577_2mer_degradation → 26 L-Alanine + 708 H+ + 142 Phosphate + 14 L-Cysteine + 40 L-Aspartate + 56 L-Glutamate + 10 L-Phenylalanine + 60 gly + 16 L-Histidine + 40 L-Isoleucine + 26 L-Lysine + 44 L-Leucine + 142 ADP C10H12N5O10P2 + 22 L-Glutamine + 20 L-Methionine + 32 L-Arginine + 16 L-Asparagine + 24 L-Serine + 20 L-Proline + 6 L-Tryptophan + 52 L-Valine + 24 L-Tyrosine + 20 L-Threonine in the cytosol. R_llmg_0577_2mer_degradation, encoded by Clp_Protease_Complex_Enzyme_c.
- Peptide_Deformylase_Enzyme → llmg_0532_Monomer_degradation in the cytosol. R_Peptide_Deformylase_Enzyme_degradation, no gene assigned.
- 53 ATP C10H12N5O13P3 + 263 H2O + llmg_0532_Monomer_degradation → 13 L-Alanine + 263 H+ + 53 Phosphate + 2 L-Cysteine + 15 L-Aspartate + 21 L-Glutamate + 3 L-Phenylalanine + 15 gly + 7 L-Histidine + 18 L-Isoleucine + 15 L-Lysine + 15 L-Leucine + 53 ADP C10H12N5O10P2 + 6 L-Glutamine + 11 L-Methionine + 9 L-Arginine + 12 L-Asparagine + 7 L-Serine + 10 L-Proline + L-Tryptophan + 20 L-Valine + 7 L-Tyrosine + 4 L-Threonine in the cytosol. R_llmg_0532_Monomer_degradation, encoded by Clp_Protease_Complex_Enzyme_c.
- RFRrf_UAA_UAG_Enzyme → llmg_0557_Monomer_degradation + llmg_0368_Monomer_degradation + llmg_2284_Monomer_degradation in the cytosol. R_RFRrf_UAA_UAG_Enzyme_degradation, no gene assigned.
- 131 ATP C10H12N5O13P3 + 653 H2O + llmg_0368_Monomer_degradation → 29 L-Alanine + 653 H+ + 131 Phosphate + 35 L-Aspartate + 49 L-Glutamate + 38 L-Phenylalanine + 37 gly + 8 L-Histidine + 29 L-Isoleucine + 36 L-Lysine + 38 L-Leucine + 131 ADP C10H12N5O10P2 + 22 L-Glutamine + 19 L-Methionine + 28 L-Arginine + 18 L-Asparagine + 27 L-Serine + 22 L-Proline + 4 L-Tryptophan + 38 L-Valine + 11 L-Tyrosine + 35 L-Threonine in the cytosol. R_llmg_0368_Monomer_degradation, encoded by Clp_Protease_Complex_Enzyme_c.
- 89 ATP C10H12N5O13P3 + 445 H2O + llmg_0557_Monomer_degradation → 18 L-Alanine + 445 H+ + 89 Phosphate + 23 L-Aspartate + 43 L-Glutamate + 8 L-Phenylalanine + 25 gly + 6 L-Histidine + 21 L-Isoleucine + 29 L-Lysine + 34 L-Leucine + 89 ADP C10H12N5O10P2 + 17 L-Glutamine + 12 L-Methionine + 18 L-Arginine + 13 L-Asparagine + 22 L-Serine + 8 L-Proline + L-Tryptophan + 26 L-Valine + 12 L-Tyrosine + 21 L-Threonine in the cytosol. R_llmg_0557_Monomer_degradation, encoded by Clp_Protease_Complex_Enzyme_c.
- 46 ATP C10H12N5O13P3 + 229 H2O + llmg_2284_Monomer_degradation → 19 L-Alanine + 229 H+ + 46 Phosphate + 15 L-Aspartate + 18 L-Glutamate + L-Phenylalanine + 6 gly + 2 L-Histidine + 14 L-Isoleucine + 16 L-Lysine + 20 L-Leucine + 46 ADP C10H12N5O10P2 + 5 L-Glutamine + 5 L-Methionine + 14 L-Arginine + 6 L-Asparagine + 10 L-Serine + 6 L-Proline + 13 L-Valine + 4 L-Tyrosine + 10 L-Threonine in the cytosol. R_llmg_2284_Monomer_degradation, encoded by Clp_Protease_Complex_Enzyme_c.
- RFRrf_UGA_Enzyme → llmg_0368_Monomer_degradation + llmg_2284_Monomer_degradation + llmg_1547_Monomer_degradation in the cytosol. R_RFRrf_UGA_Enzyme_degradation, no gene assigned.
- 91 ATP C10H12N5O13P3 + 455 H2O + llmg_1547_Monomer_degradation → 23 L-Alanine + 455 H+ + 91 Phosphate + 29 L-Aspartate + 36 L-Glutamate + 10 L-Phenylalanine + 28 gly + 6 L-Histidine + 17 L-Isoleucine + 16 L-Lysine + 31 L-Leucine + 91 ADP C10H12N5O10P2 + 20 L-Glutamine + 21 L-Methionine + 21 L-Arginine + 17 L-Asparagine + 23 L-Serine + 7 L-Proline + 5 L-Tryptophan + 24 L-Valine + 14 L-Tyrosine + 17 L-Threonine in the cytosol. R_llmg_1547_Monomer_degradation, encoded by Clp_Protease_Complex_Enzyme_c.
- RNAP_sf_Enzyme → 2 llmg_2354_2mer_degradation + llmg_1982_Monomer_degradation + llmg_1981_assumed_Monomer_degradation + llmg_2154_assumed_Monomer_degradation + llmg_0608_assumed_Monomer_degradation + llmg_0521_Monomer_degradation in the cytosol. R_RNAP_sf_Enzyme_degradation, no gene assigned.
- 112 ATP C10H12N5O13P3 + 557 H2O + llmg_0521_Monomer_degradation → 30 L-Alanine + 557 H+ + 112 Phosphate + 35 L-Aspartate + 47 L-Glutamate + 12 L-Phenylalanine + 26 gly + 7 L-Histidine + 35 L-Isoleucine + 36 L-Lysine + 41 L-Leucine + 112 ADP C10H12N5O10P2 + 16 L-Glutamine + 14 L-Methionine + 33 L-Arginine + 13 L-Asparagine + 20 L-Serine + 17 L-Proline + 2 L-Tryptophan + 35 L-Valine + 7 L-Tyrosine + 20 L-Threonine in the cytosol. R_llmg_0521_Monomer_degradation, encoded by Clp_Protease_Complex_Enzyme_c.
- 47 ATP C10H12N5O13P3 + 234 H2O + llmg_0608_assumed_Monomer_degradation → 15 L-Alanine + 234 H+ + 47 Phosphate + 29 L-Aspartate + 38 L-Glutamate + 4 L-Phenylalanine + 6 gly + L-Histidine + 17 L-Isoleucine + 12 L-Lysine + 10 L-Leucine + 47 ADP C10H12N5O10P2 + 5 L-Glutamine + 4 L-Methionine + 4 L-Arginine + 6 L-Asparagine + 10 L-Serine + 3 L-Proline + 2 L-Tryptophan + 9 L-Valine + 5 L-Tyrosine + 8 L-Threonine in the cytosol. R_llmg_0608_Monomer_degradation, encoded by Clp_Protease_Complex_Enzyme_c.
- 300 ATP C10H12N5O13P3 + 1497 H2O + llmg_1981_assumed_Monomer_degradation → 85 L-Alanine + 1497 H+ + 300 Phosphate + 10 L-Cysteine + 68 L-Aspartate + 100 L-Glutamate + 35 L-Phenylalanine + 94 gly + 22 L-Histidine + 88 L-Isoleucine + 72 L-Lysine + 109 L-Leucine + 300 ADP C10H12N5O10P2 + 40 L-Glutamine + 41 L-Methionine + 85 L-Arginine + 45 L-Asparagine + 50 L-Serine + 50 L-Proline + 7 L-Tryptophan + 90 L-Valine + 27 L-Tyrosine + 80 L-Threonine in the cytosol. R_llmg_1981_Monomer_degradation, encoded by Clp_Protease_Complex_Enzyme_c.
- 299 ATP C10H12N5O13P3 + 1493 H2O + llmg_1982_Monomer_degradation → 81 L-Alanine + 1493 H+ + 299 Phosphate + 3 L-Cysteine + 86 L-Aspartate + 103 L-Glutamate + 37 L-Phenylalanine + 96 gly + 24 L-Histidine + 76 L-Isoleucine + 56 L-Lysine + 104 L-Leucine + 299 ADP C10H12N5O10P2 + 28 L-Glutamine + 34 L-Methionine + 81 L-Arginine + 59 L-Asparagine + 63 L-Serine + 60 L-Proline + 6 L-Tryptophan + 92 L-Valine + 37 L-Tyrosine + 69 L-Threonine in the cytosol. R_llmg_1982_Monomer_degradation, encoded by Clp_Protease_Complex_Enzyme_c.
- 29 ATP C10H12N5O13P3 + 145 H2O + llmg_2154_assumed_Monomer_degradation → 16 L-Alanine + 145 H+ + 29 Phosphate + 5 L-Aspartate + 20 L-Glutamate + L-Phenylalanine + gly + 2 L-Histidine + 5 L-Isoleucine + 17 L-Lysine + 13 L-Leucine + 29 ADP C10H12N5O10P2 + 6 L-Glutamine + 3 L-Methionine + 8 L-Arginine + L-Asparagine + 4 L-Serine + 4 L-Proline + 6 L-Valine + L-Tyrosine + 4 L-Threonine in the cytosol. R_llmg_2154_Monomer_degradation, encoded by Clp_Protease_Complex_Enzyme_c.
- 156 ATP C10H12N5O13P3 + 778 H2O + llmg_2354_2mer_degradation → 40 L-Alanine + 778 H+ + 156 Phosphate + 42 L-Aspartate + 60 L-Glutamate + 14 L-Phenylalanine + 44 gly + 10 L-Histidine + 50 L-Isoleucine + 52 L-Lysine + 52 L-Leucine + 156 ADP C10H12N5O10P2 + 10 L-Glutamine + 14 L-Methionine + 20 L-Arginine + 20 L-Asparagine + 44 L-Serine + 18 L-Proline + 72 L-Valine + 20 L-Tyrosine + 42 L-Threonine in the cytosol. R_llmg_2354_2mer_degradation, encoded by Clp_Protease_Complex_Enzyme_c.
- RNAmod_llmg_0111_Enzyme → llmg_0111_2mer_degradation in the cytosol. R_RNAmod_llmg_0111_Enzyme_degradation, no gene assigned.
- 124 ATP C10H12N5O13P3 + 620 H2O + llmg_0111_2mer_degradation → 52 L-Alanine + 620 H+ + 124 Phosphate + 20 L-Aspartate + 46 L-Glutamate + 32 L-Phenylalanine + 30 gly + 6 L-Histidine + 36 L-Isoleucine + 42 L-Lysine + 54 L-Leucine + 124 ADP C10H12N5O10P2 + 30 L-Glutamine + 8 L-Methionine + 16 L-Arginine + 8 L-Asparagine + 36 L-Serine + 20 L-Proline + 4 L-Tryptophan + 28 L-Valine + 8 L-Tyrosine + 22 L-Threonine in the cytosol. R_llmg_0111_2mer_degradation, encoded by Clp_Protease_Complex_Enzyme_c.
- RNAmod_llmg_0194_Enzyme → llmg_0194_Monomer_degradation in the cytosol. R_RNAmod_llmg_0194_Enzyme_degradation, no gene assigned.
- 91 ATP C10H12N5O13P3 + 455 H2O + llmg_0194_Monomer_degradation → 23 L-Alanine + 455 H+ + 91 Phosphate + 7 L-Cysteine + 19 L-Aspartate + 28 L-Glutamate + 13 L-Phenylalanine + 18 gly + 7 L-Histidine + 27 L-Isoleucine + 24 L-Lysine + 32 L-Leucine + 91 ADP C10H12N5O10P2 + 15 L-Glutamine + 12 L-Methionine + 20 L-Arginine + 24 L-Asparagine + 19 L-Serine + 10 L-Proline + 3 L-Tryptophan + 27 L-Valine + 14 L-Tyrosine + 23 L-Threonine in the cytosol. R_llmg_0194_Monomer_degradation, encoded by Clp_Protease_Complex_Enzyme_c.
- RNAmod_llmg_0263_Enzyme → llmg_0263_Monomer_degradation in the cytosol. R_RNAmod_llmg_0263_Enzyme_degradation, no gene assigned.

Subsystem: Protein degradation